Glycolysis and Gluconeogenesis, including Archaeal enzymes|Formaldehyde assimilation: Ribulose monophosphate pathway|Glycolysis and Gluconeogenesis|Sucrose Metabolism in an organism or community that the file does not name
Subsystem of TBhypo3463Balanced (celawson87/reverseEcology), a genome-scale metabolic model of an organism or community that the file does not name. It holds 3 reactions and 1 gene.

reaction | equation | compartment | EC | gene rule | PMID
D-Glucose-6-phosphate ketol-isomerase | D-glucose-6-phosphate <-> D-fructose-6-phosphate | cytoplasm | 5.3.1.9 | kb|g.234903.CDS.1067 | -
beta-D-Glucose 6-phosphate ketol-isomerase | beta-D-Glucose 6-phosphate <-> D-fructose-6-phosphate | cytoplasm | 5.3.1.9 | kb|g.234903.CDS.1067 | -
alpha-D-Glucose 6-phosphate ketol-isomerase | D-glucose-6-phosphate <-> beta-D-Glucose 6-phosphate | cytoplasm | 5.1.3.15, 5.3.1.9 | kb|g.234903.CDS.1067 | -